One subsystem of GCA_003315195.1 (dienerlab/2026_strain_course), a genome-scale metabolic model of an organism or community that the file does not name: 33 reactions and 5 genes.

1. Butanoate:CoA ligase (AMP-forming), EC 6.2.1.2, 6.2.1.3
   ATP + CoA + Butyrate → PPi + H+ + AMP + Butyryl-CoA  (cytosol)
   Genes: QNRV01000002_1_2 or QNRV01000006_1_3 or QNRV01000006_1_4 or QNRV01000015_1_13 or QNRV01000045_1_9
   KEGG R01176; MetaNetX MNXR106852

2. Palmitate:CoA ligase (AMP-forming), EC 6.2.1.2, 6.2.1.3
   ATP + CoA + Palmitate → PPi + H+ + AMP + Palmitoyl-CoA  (cytosol)
   Genes: QNRV01000002_1_2 or QNRV01000006_1_3 or QNRV01000006_1_4 or QNRV01000015_1_13 or QNRV01000045_1_9
   KEGG R01280; MetaNetX MNXR99153

3. FACOAL140(ISO), EC 6.2.1.2, 6.2.1.3
   ATP + CoA + fa1 → PPi + AMP + fa1coa  (cytosol)
   Genes: QNRV01000002_1_2 or QNRV01000006_1_3 or QNRV01000006_1_4 or QNRV01000015_1_13 or QNRV01000045_1_9

4. FACOAL150(anteiso), EC 6.2.1.2, 6.2.1.3
   ATP + CoA + fa4 → PPi + AMP + fa4coa  (cytosol)
   Genes: QNRV01000002_1_2 or QNRV01000006_1_3 or QNRV01000006_1_4 or QNRV01000015_1_13 or QNRV01000045_1_9

5. FACOAL150(ISO), EC 6.2.1.2, 6.2.1.3
   ATP + CoA + fa3 → PPi + AMP + fa3coa  (cytosol)
   Genes: QNRV01000002_1_2 or QNRV01000006_1_3 or QNRV01000006_1_4 or QNRV01000015_1_13 or QNRV01000045_1_9

6. FACOAL160(ISO), EC 6.2.1.2, 6.2.1.3
   ATP + CoA + fa6 → PPi + AMP + fa6coa  (cytosol)
   Genes: QNRV01000002_1_2 or QNRV01000006_1_3 or QNRV01000006_1_4 or QNRV01000015_1_13 or QNRV01000045_1_9

7. FACOAL170(anteiso), EC 6.2.1.2, 6.2.1.3
   ATP + CoA + fa12 → PPi + AMP + fa12coa  (cytosol)
   Genes: QNRV01000002_1_2 or QNRV01000006_1_3 or QNRV01000006_1_4 or QNRV01000015_1_13 or QNRV01000045_1_9

8. FACOAL170(ISO), EC 6.2.1.2, 6.2.1.3
   ATP + CoA + fa11 → PPi + AMP + fa11coa  (cytosol)
   Genes: QNRV01000002_1_2 or QNRV01000006_1_3 or QNRV01000006_1_4 or QNRV01000015_1_13 or QNRV01000045_1_9

9. acyl-coenzyme A ligase, EC 6.2.1.2, 6.2.1.3
   ATP + CoA + Myristic acid → PPi + H+ + AMP + Myristoyl-CoA  (cytosol)
   Genes: QNRV01000002_1_2 or QNRV01000006_1_3 or QNRV01000006_1_4 or QNRV01000015_1_13 or QNRV01000045_1_9

10. fatty-acid-CoA ligase (decanoate transport via vectoral Co-A coupling), EC 6.2.1.2, 6.2.1.3
   ATP [cytosol] + CoA [cytosol] + H+ [extracellular space] + Decanoate [extracellular space] → PPi [cytosol] + 2 H+ [cytosol] + AMP [cytosol] + Decanoyl-CoA [cytosol]
   Genes: QNRV01000002_1_2 or QNRV01000006_1_3 or QNRV01000006_1_4 or QNRV01000015_1_13 or QNRV01000045_1_9

11. fatty-acid-CoA ligase (dodecanoate transport via vectoral Co-A coupling), EC 6.2.1.2, 6.2.1.3
   ATP [cytosol] + CoA [cytosol] + H+ [extracellular space] + ddca [extracellular space] → PPi [cytosol] + 2 H+ [cytosol] + AMP [cytosol] + Lauroyl-CoA [cytosol]
   Genes: QNRV01000002_1_2 or QNRV01000006_1_3 or QNRV01000006_1_4 or QNRV01000015_1_13 or QNRV01000045_1_9

12. fatty-acid-CoA ligase (tetradecanoate transport via vectoral Co-A coupling), EC 6.2.1.2, 6.2.1.3
   ATP [cytosol] + CoA [cytosol] + H+ [extracellular space] + Myristic acid [extracellular space] → PPi [cytosol] + 2 H+ [cytosol] + AMP [cytosol] + Myristoyl-CoA [cytosol]
   Genes: QNRV01000002_1_2 or QNRV01000006_1_3 or QNRV01000006_1_4 or QNRV01000015_1_13 or QNRV01000045_1_9

13. fatty-acid-CoA ligase (tetradecenoate transport via vectoral Co-A coupling), EC 6.2.1.2, 6.2.1.3
   ATP [cytosol] + CoA [cytosol] + H+ [extracellular space] + tetradecenoate [extracellular space] → PPi [cytosol] + H+ [cytosol] + AMP [cytosol] + Tetradecenoyl-CoA [cytosol]
   Genes: QNRV01000002_1_2 or QNRV01000006_1_3 or QNRV01000006_1_4 or QNRV01000015_1_13 or QNRV01000045_1_9

14. fatty-acid-CoA ligase (hexadecanoate transport via vectoral Co-A coupling), EC 6.2.1.2, 6.2.1.3
   ATP [cytosol] + CoA [cytosol] + H+ [extracellular space] + Palmitate [extracellular space] → PPi [cytosol] + 2 H+ [cytosol] + AMP [cytosol] + Palmitoyl-CoA [cytosol]
   Genes: QNRV01000002_1_2 or QNRV01000006_1_3 or QNRV01000006_1_4 or QNRV01000015_1_13 or QNRV01000045_1_9

15. fatty-acid-CoA ligase (hexadecenoate transport via vectoral Co-A coupling), EC 6.2.1.2, 6.2.1.3
   ATP [cytosol] + CoA [cytosol] + H+ [extracellular space] + hexadecenoate [extracellular space] → PPi [cytosol] + H+ [cytosol] + AMP [cytosol] + Hexadecenoyl-CoA [cytosol]
   Genes: QNRV01000002_1_2 or QNRV01000006_1_3 or QNRV01000006_1_4 or QNRV01000015_1_13 or QNRV01000045_1_9

16. fatty-acid-CoA ligase (octadecanoate transport via vectoral Co-A coupling), EC 6.2.1.2, 6.2.1.3
   ATP [cytosol] + CoA [cytosol] + H+ [extracellular space] + ocdca [extracellular space] → PPi [cytosol] + 2 H+ [cytosol] + AMP [cytosol] + strcoa [cytosol]
   Genes: QNRV01000002_1_2 or QNRV01000006_1_3 or QNRV01000006_1_4 or QNRV01000015_1_13 or QNRV01000045_1_9

17. fatty-acid-CoA ligase (octadecenoate transport via vectoral Co-A coupling), EC 6.2.1.2, 6.2.1.3
   ATP [cytosol] + CoA [cytosol] + H+ [extracellular space] + octadecenoate [extracellular space] → PPi [cytosol] + H+ [cytosol] + AMP [cytosol] + Octadecenoyl-CoA [cytosol]
   Genes: QNRV01000002_1_2 or QNRV01000006_1_3 or QNRV01000006_1_4 or QNRV01000015_1_13 or QNRV01000045_1_9

18. fatty-acid-CoA ligase (hexanoate transport via vectoral Co-A coupling), EC 6.2.1.2, 6.2.1.3
   ATP [cytosol] + CoA [cytosol] + H+ [extracellular space] + Hexanoate [extracellular space] → PPi [cytosol] + 2 H+ [cytosol] + AMP [cytosol] + Hexanoyl-CoA [cytosol]
   Genes: QNRV01000002_1_2 or QNRV01000006_1_3 or QNRV01000006_1_4 or QNRV01000015_1_13 or QNRV01000045_1_9

19. fatty-acid-CoA ligase (octanoate transport via vectoral Co-A coupling), EC 6.2.1.2, 6.2.1.3
   ATP [cytosol] + CoA [cytosol] + H+ [extracellular space] + octanoate [extracellular space] → PPi [cytosol] + 2 H+ [cytosol] + AMP [cytosol] + Octanoyl-CoA [cytosol]
   Genes: QNRV01000002_1_2 or QNRV01000006_1_3 or QNRV01000006_1_4 or QNRV01000015_1_13 or QNRV01000045_1_9

20. octanoyl-CoA ligase, EC 6.2.1.2, 6.2.1.3
   ATP + CoA + octanoate → PPi + H+ + AMP + Octanoyl-CoA  (cytosol)
   Genes: QNRV01000002_1_2 or QNRV01000006_1_3 or QNRV01000006_1_4 or QNRV01000015_1_13 or QNRV01000045_1_9
   MetaNetX MNXR99205

21. fatty-acid--CoA ligase (octadecynoate), EC 6.2.1.2, 6.2.1.3
   ATP + CoA + octadecynoate → PPi + AMP + Octadecynoyl-CoA  (cytosol)
   Genes: QNRV01000002_1_2 or QNRV01000006_1_3 or QNRV01000006_1_4 or QNRV01000015_1_13 or QNRV01000045_1_9

22. acyl-coenzyme A ligase, EC 6.2.1.2, 6.2.1.3
   ATP + CoA + ocdca → PPi + H+ + AMP + strcoa  (cytosol)
   Genes: QNRV01000002_1_2 or QNRV01000006_1_3 or QNRV01000006_1_4 or QNRV01000015_1_13 or QNRV01000045_1_9
   MetaNetX MNXR99164

23. acyl-coenzyme A ligase, EC 6.2.1.2, 6.2.1.3
   ATP + CoA + ddca → PPi + H+ + AMP + Lauroyl-CoA  (cytosol)
   Genes: QNRV01000002_1_2 or QNRV01000006_1_3 or QNRV01000006_1_4 or QNRV01000015_1_13 or QNRV01000045_1_9
   MetaNetX MNXR120051

24. fatty-acid--CoA ligase (decanoate), peroxisomal, EC 6.2.1.2, 6.2.1.3
   ATP + CoA + Decanoate → PPi + H+ + AMP + Decanoyl-CoA  (cytosol)
   Genes: QNRV01000002_1_2 or QNRV01000006_1_3 or QNRV01000006_1_4 or QNRV01000015_1_13 or QNRV01000045_1_9
   MetaNetX MNXR118203

25. fatty-acid--CoA ligase (Iso-C16:1), EC 6.2.1.2, 6.2.1.3
   ATP + CoA + Fatty acid (Iso-C16:1) ⇌ PPi + H+ + AMP + Iso-C16:1 CoA  (cytosol)
   Genes: QNRV01000002_1_2 or QNRV01000006_1_3 or QNRV01000006_1_4 or QNRV01000015_1_13 or QNRV01000045_1_9

26. fatty-acid--CoA ligase (anteiso-C17:1), EC 6.2.1.2, 6.2.1.3
   ATP + CoA + Fatty acid (Anteiso-C17:1) ⇌ PPi + H+ + AMP + Anteiso-C17:1 CoA  (cytosol)
   Genes: QNRV01000002_1_2 or QNRV01000006_1_3 or QNRV01000006_1_4 or QNRV01000015_1_13 or QNRV01000045_1_9

27. fatty-acid--CoA ligase (Iso-C17:1), EC 6.2.1.2, 6.2.1.3
   ATP + CoA + Fatty acid (Iso-C17:1) ⇌ PPi + H+ + AMP + Iso-C17:1 CoA  (cytosol)
   Genes: QNRV01000002_1_2 or QNRV01000006_1_3 or QNRV01000006_1_4 or QNRV01000015_1_13 or QNRV01000045_1_9

28. fatty-acid--CoA ligase (Iso-C14:0), EC 6.2.1.2, 6.2.1.3
   ATP + CoA + fa1 → PPi + AMP + Iso-C14:0 CoA  (cytosol)
   Genes: QNRV01000002_1_2 or QNRV01000006_1_3 or QNRV01000006_1_4 or QNRV01000015_1_13 or QNRV01000045_1_9

29. fatty-acid--CoA ligase (anteiso-C15:0), EC 6.2.1.2, 6.2.1.3
   ATP + CoA + fa4 → PPi + AMP + Anteiso-C15:0 CoA  (cytosol)
   Genes: QNRV01000002_1_2 or QNRV01000006_1_3 or QNRV01000006_1_4 or QNRV01000015_1_13 or QNRV01000045_1_9

30. fatty-acid--CoA ligase (Iso-C15:0), EC 6.2.1.2, 6.2.1.3
   ATP + CoA + fa3 → PPi + AMP + Iso-C15:0 CoA  (cytosol)
   Genes: QNRV01000002_1_2 or QNRV01000006_1_3 or QNRV01000006_1_4 or QNRV01000015_1_13 or QNRV01000045_1_9

31. fatty-acid--CoA ligase (Iso-C16:0), EC 6.2.1.2, 6.2.1.3
   ATP + CoA + fa6 → PPi + AMP + Iso-C16:0 CoA  (cytosol)
   Genes: QNRV01000002_1_2 or QNRV01000006_1_3 or QNRV01000006_1_4 or QNRV01000015_1_13 or QNRV01000045_1_9

32. fatty-acid--CoA ligase (Iso-C17:0), EC 6.2.1.2, 6.2.1.3
   ATP + CoA + fa11 → PPi + AMP + Iso-C17:0 CoA  (cytosol)
   Genes: QNRV01000002_1_2 or QNRV01000006_1_3 or QNRV01000006_1_4 or QNRV01000015_1_13 or QNRV01000045_1_9

33. acyl coa transferase (c18:1(c9)), EC 6.2.1.2, 6.2.1.3
   ATP + CoA + Oleate → PPi + H+ + AMP + cis-octadec-9-enoyl-coa  (cytosol)
   Genes: QNRV01000002_1_2 or QNRV01000006_1_3 or QNRV01000006_1_4 or QNRV01000015_1_13 or QNRV01000045_1_9
   MetaNetX MNXR122919

Subsystem: long chain fatty acid ester synthesis (engineered)